Lactobacillus salivarius strain KLW005 (Tjmoutinho/Lactobacillus): D-Alanine metabolism
Organism: Ligilactobacillus salivarius
3 reactions and 3 genes.
The model file names no subsystems; reactions are grouped by the subsystem or pathway that their identifiers have in BiGG, VMH, KEGG or MetaCyc, so a group may be only a fragment of its pathway.

- L-Alanine <-> D-Alanine in the cytosol. alanine racemase (EC 5.1.1.1), encoded by 1624_.SBML_DOT__peg_._1674 or 1624_.SBML_DOT__peg_._2003.
- 2-Oxoglutarate + D-Alanine <-> Pyruvate + D-Glutamate in the cytosol. D-Alanine:2-oxoglutarate aminotransferase (EC 2.6.1.21), encoded by 1624_.SBML_DOT__peg_._719.
- ATP + 2 D-Alanine -> ADP + Phosphate + H+ + Ala-Ala in the cytosol. D-AlanineD-Alanine ligase (ADP-forming) (EC 6.3.2.4), no gene assigned.